ecModel (SysBioChalmers/EnzymeConstrained_humanModels): Vitamin D metabolism
Organism: Homo sapiens
47 reactions and 5 genes.

reaction | equation | compartment | EC | gene rule | PMID
HMR 2114 | provitamin D3 -> vitamin D3 | cytosol | - | - | -
(No1) | H+ [cytosol] + NADPH [cytosol] + O2 [cytosol] + vitamin D3 [cytosol] + 0.034722 prot_Q6VVX0 [extracellular] -> calcidiol [cytosol] + H2O [cytosol] + NADP+ [cytosol] | several | - | CYP2R1 | -
(arm) | calcidiol + H+ + NADPH + O2 -> pmet_HMR_2129 | cytosol | - | COQ6 or CYP4V2 | -
(No1) | 1.177e-05 prot_Q9Y2Z9 [extracellular] + pmet_HMR_2129 [cytosol] -> 23s,25-dihydroxyvitamin D3 [cytosol] + H2O [cytosol] + NADP+ [cytosol] | several | - | COQ6 | -
(arm) | 23s,25-dihydroxyvitamin D3 + H+ + NADH + O2 -> pmet_HMR_2131 | cytosol | - | COQ6 or CYP4V2 | -
(No1) | 0.00099206 prot_Q9Y2Z9 [extracellular] + pmet_HMR_2131 [cytosol] -> 23S,25,26-trihydroxyvitamin D3 [cytosol] + H2O [cytosol] + NAD+ [cytosol] | several | - | COQ6 | -
(arm) | 23S,25,26-trihydroxyvitamin D3 + O2 -> pmet_HMR_2133 | cytosol | - | COQ6 or CYP4V2 | -
(No1) | 1.7147e-05 prot_Q9Y2Z9 [extracellular] + pmet_HMR_2133 [cytosol] -> 25-hydroxyvitamin D3-26,23-lactol [cytosol] + H2O2 [cytosol] | several | - | COQ6 | -
(arm) | 25-hydroxyvitamin D3-26,23-lactol + O2 -> pmet_HMR_2135 | cytosol | - | COQ6 or CYP4V2 | -
(No1) | 1.7147e-05 prot_Q9Y2Z9 [extracellular] + pmet_HMR_2135 [cytosol] -> 25-hydroxyvitamin D3-26,23-lactone [cytosol] + H2O2 [cytosol] | several | - | COQ6 | -
(No2) | 1.7147e-05 prot_Q6ZWL3 [extracellular] + pmet_HMR_2135 [cytosol] -> 25-hydroxyvitamin D3-26,23-lactone [cytosol] + H2O2 [cytosol] | several | - | CYP4V2 | -
(No2) | 1.7147e-05 prot_Q6ZWL3 [extracellular] + pmet_HMR_2133 [cytosol] -> 25-hydroxyvitamin D3-26,23-lactol [cytosol] + H2O2 [cytosol] | several | - | CYP4V2 | -
(No2) | 0.00099206 prot_Q6ZWL3 [extracellular] + pmet_HMR_2131 [cytosol] -> 23S,25,26-trihydroxyvitamin D3 [cytosol] + H2O [cytosol] + NAD+ [cytosol] | several | - | CYP4V2 | -
(No2) | 1.177e-05 prot_Q6ZWL3 [extracellular] + pmet_HMR_2129 [cytosol] -> 23s,25-dihydroxyvitamin D3 [cytosol] + H2O [cytosol] + NADP+ [cytosol] | several | - | CYP4V2 | -
(No1) | calcidiol [cytosol] + H+ [cytosol] + NADPH [cytosol] + O2 [cytosol] + 0.039683 prot_Q07973 [extracellular] -> (24R)-24,25-dihydroxycalciol [cytosol] + H2O [cytosol] + NADP+ [cytosol] | several | - | CYP24A1 | -
(No1) | (24R)-24,25-dihydroxycalciol [cytosol] + H+ [cytosol] + NADH [cytosol] + O2 [cytosol] + 0.039683 prot_Q07973 [extracellular] -> calcitetrol [cytosol] + H2O [cytosol] + NAD+ [cytosol] | several | - | CYP24A1 | -
(arm) | calcitetrol + NADPH + O2 -> pmet_HMR_2142 | cytosol | - | COQ6 or CYP4V2 | -
(No1) | 1.177e-05 prot_Q9Y2Z9 [extracellular] + pmet_HMR_2142 [cytosol] -> 24-oxo-1alpha,25-dihydroxyvitamin D3 [cytosol] + H+ [cytosol] + H2O [cytosol] + NADP+ [cytosol] | several | - | COQ6 | -
(arm) | 24-oxo-1alpha,25-dihydroxyvitamin D3 + H+ + NADPH + O2 -> pmet_HMR_2144 | cytosol | - | COQ6 or CYP4V2 | -
(No1) | 1.177e-05 prot_Q9Y2Z9 [extracellular] + pmet_HMR_2144 [cytosol] -> 24-oxo-1alpha,23,25-trihydroxyvitamin D3 [cytosol] + H2O [cytosol] + NADP+ [cytosol] | several | - | COQ6 | -
(No2) | 1.177e-05 prot_Q6ZWL3 [extracellular] + pmet_HMR_2144 [cytosol] -> 24-oxo-1alpha,23,25-trihydroxyvitamin D3 [cytosol] + H2O [cytosol] + NADP+ [cytosol] | several | - | CYP4V2 | -
(No2) | 1.177e-05 prot_Q6ZWL3 [extracellular] + pmet_HMR_2142 [cytosol] -> 24-oxo-1alpha,25-dihydroxyvitamin D3 [cytosol] + H+ [cytosol] + H2O [cytosol] + NADP+ [cytosol] | several | - | CYP4V2 | -
(No1) | H+ [mitochondria] + NADPH [mitochondria] + O2 [mitochondria] + vitamin D3 [mitochondria] + 0.0038052 prot_Q02318 [extracellular] -> calcidiol [mitochondria] + H2O [mitochondria] + NADP+ [mitochondria] | several | - | CYP27A1 | -
(No1) | calcidiol [mitochondria] + H+ [mitochondria] + NADPH [mitochondria] + O2 [mitochondria] + 0.039683 prot_Q07973 [extracellular] -> H2O [mitochondria] + NADP+ [mitochondria] + (24R)-24,25-dihydroxycalciol [mitochondria] | several | - | CYP24A1 | -
(No1) | H+ [mitochondria] + NADH [mitochondria] + O2 [mitochondria] + (24R)-24,25-dihydroxycalciol [mitochondria] + 0.039683 prot_Q07973 [extracellular] -> calcitetrol [mitochondria] + H2O [mitochondria] + NAD+ [mitochondria] | several | - | CYP24A1 | -
(arm) | calcitetrol + NADPH + O2 -> pmet_HMR_2143 | mitochondria | - | COQ6 or CYP4V2 | -
(No1) | 1.177e-05 prot_Q9Y2Z9 [extracellular] + pmet_HMR_2143 [mitochondria] -> 24-oxo-1alpha,25-dihydroxyvitamin D3 [mitochondria] + H+ [mitochondria] + H2O [mitochondria] + NADP+ [mitochondria] | several | - | COQ6 | -
(arm) | 24-oxo-1alpha,25-dihydroxyvitamin D3 + H+ + NADPH + O2 -> pmet_HMR_2145 | mitochondria | - | COQ6 or CYP4V2 | -
(No1) | 1.177e-05 prot_Q9Y2Z9 [extracellular] + pmet_HMR_2145 [mitochondria] -> 24-oxo-1alpha,23,25-trihydroxyvitamin D3 [mitochondria] + H2O [mitochondria] + NADP+ [mitochondria] | several | - | COQ6 | -
(No2) | 1.177e-05 prot_Q6ZWL3 [extracellular] + pmet_HMR_2145 [mitochondria] -> 24-oxo-1alpha,23,25-trihydroxyvitamin D3 [mitochondria] + H2O [mitochondria] + NADP+ [mitochondria] | several | - | CYP4V2 | -
(No2) | 1.177e-05 prot_Q6ZWL3 [extracellular] + pmet_HMR_2143 [mitochondria] -> 24-oxo-1alpha,25-dihydroxyvitamin D3 [mitochondria] + H+ [mitochondria] + H2O [mitochondria] + NADP+ [mitochondria] | several | - | CYP4V2 | -
(reversible) (arm) | calcidiol + H+ + NADPH + O2 -> pmet_HMR_2130_REV | mitochondria | - | COQ6 or CYP4V2 | -
(reversible) (No1) | 1.177e-05 prot_Q9Y2Z9 [extracellular] + pmet_HMR_2130_REV [mitochondria] -> 23s,25-dihydroxyvitamin D3 [mitochondria] + H2O [mitochondria] + NADP+ [mitochondria] | several | - | COQ6 | -
(arm) | 23s,25-dihydroxyvitamin D3 + H2O + NADP+ -> pmet_HMR_2130 | mitochondria | - | COQ6 or CYP4V2 | -
(No1) | 6.5669e-06 prot_Q9Y2Z9 [extracellular] + pmet_HMR_2130 [mitochondria] -> calcidiol [mitochondria] + H+ [mitochondria] + NADPH [mitochondria] + O2 [mitochondria] | several | - | COQ6 | -
(No2) | 6.5669e-06 prot_Q6ZWL3 [extracellular] + pmet_HMR_2130 [mitochondria] -> calcidiol [mitochondria] + H+ [mitochondria] + NADPH [mitochondria] + O2 [mitochondria] | several | - | CYP4V2 | -
(arm) | 23s,25-dihydroxyvitamin D3 + H+ + NADH + O2 -> pmet_HMR_2132 | mitochondria | - | COQ6 or CYP4V2 | -
(No1) | 0.00099206 prot_Q9Y2Z9 [extracellular] + pmet_HMR_2132 [mitochondria] -> 23S,25,26-trihydroxyvitamin D3 [mitochondria] + H2O [mitochondria] + NAD+ [mitochondria] | several | - | COQ6 | -
(arm) | 23S,25,26-trihydroxyvitamin D3 + O2 -> pmet_HMR_2134 | mitochondria | - | COQ6 or CYP4V2 | -
(No1) | 1.7147e-05 prot_Q9Y2Z9 [extracellular] + pmet_HMR_2134 [mitochondria] -> 25-hydroxyvitamin D3-26,23-lactol [mitochondria] + H2O2 [mitochondria] | several | - | COQ6 | -
(arm) | 25-hydroxyvitamin D3-26,23-lactol + O2 -> pmet_HMR_2136 | mitochondria | - | COQ6 or CYP4V2 | -
(No1) | 1.7147e-05 prot_Q9Y2Z9 [extracellular] + pmet_HMR_2136 [mitochondria] -> 25-hydroxyvitamin D3-26,23-lactone [mitochondria] + H2O2 [mitochondria] | several | - | COQ6 | -
(No2) | 1.7147e-05 prot_Q6ZWL3 [extracellular] + pmet_HMR_2136 [mitochondria] -> 25-hydroxyvitamin D3-26,23-lactone [mitochondria] + H2O2 [mitochondria] | several | - | CYP4V2 | -
(No2) | 1.7147e-05 prot_Q6ZWL3 [extracellular] + pmet_HMR_2134 [mitochondria] -> 25-hydroxyvitamin D3-26,23-lactol [mitochondria] + H2O2 [mitochondria] | several | - | CYP4V2 | -
(No2) | 0.00099206 prot_Q6ZWL3 [extracellular] + pmet_HMR_2132 [mitochondria] -> 23S,25,26-trihydroxyvitamin D3 [mitochondria] + H2O [mitochondria] + NAD+ [mitochondria] | several | - | CYP4V2 | -
(reversible) (No2) | 1.177e-05 prot_Q6ZWL3 [extracellular] + pmet_HMR_2130_REV [mitochondria] -> 23s,25-dihydroxyvitamin D3 [mitochondria] + H2O [mitochondria] + NADP+ [mitochondria] | several | - | CYP4V2 | -
(No1) | H+ [mitochondria] + NADPH [mitochondria] + O2 [mitochondria] + vitamin D2 [mitochondria] + 0.0038052 prot_Q02318 [extracellular] -> 25-hydroxyvitamin D2 [mitochondria] + H2O [mitochondria] + NADP+ [mitochondria] | several | - | CYP27A1 | -